A KEGG organism pathway
Organism: Aeromonas sp. ASNIH3 (Prokaryotes > Bacteria > other Gammaproteobacteria > Aeromonas)
Genes are placed on KEGG's reference pathway by orthology. The organism may not use every step.

[Genes]
- C2U39_02210: RNA polymerase factor sigma-54 [K03092]
- fliN (C2U39_02370): flagellar motor switch protein FliN [K02417]
- fliP (C2U39_02375): flagellar biosynthetic protein FliP [K02419]
- fliQ (C2U39_02380): flagellar biosynthetic protein FliQ [K02420]
- fliR (C2U39_02385): flagellar biosynthetic protein FliR [K02421]
- flhB (C2U39_02390): flagellar biosynthesis protein FlhB [K02401]
- flhA (C2U39_02395): flagellar biosynthesis protein FlhA [K02400]
- C2U39_02400: sigma-54-dependent Fis family transcriptional regulator [K10943]
- fliE (C2U39_02405): flagellar hook-basal body complex protein FliE [K02408]
- C2U39_02410: flagellar M-ring protein FliF [K02409]
- fliG (C2U39_02415): flagellar motor switch protein FliG [K02410]
- C2U39_02420: flagellar assembly protein FliH [K02411]
- fliI (C2U39_02425): flagellar protein export ATPase FliI [K02412; EC 7.4.2.8]
- C2U39_02435: flagellar protein FlgN [K02399]
- flgM (C2U39_02440): flagellar biosynthesis anti-sigma factor FlgM [K02398]
- flgA (C2U39_02445): flagella basal body P-ring formation protein FlgA [K02386]
- flgB (C2U39_02450): flagellar basal body rod protein FlgB [K02387]
- C2U39_02455: flagellar basal body rod protein FlgC [K02388]
- C2U39_02460: flagellar hook capping protein [K02389]
- flgE (C2U39_02465): flagellar hook protein FlgE [K02390]
- flgF (C2U39_02470): flagellar basal-body rod protein FlgF [K02391]
- flgG (C2U39_02475): flagellar basal-body rod protein FlgG [K02392]
- C2U39_02480: flagellar basal body L-ring protein FlgH [K02393]
- C2U39_02485: flagellar basal body P-ring protein FlgI [K02394]
- C2U39_02490: peptidoglycan hydrolase [K02395]
- C2U39_02495: flagellar hook-associated protein FlgK [K02396]
- flgL (C2U39_02500): flagellar hook-associated protein 3 [K02397]
- C2U39_02520: Lateral flagellin [K02406]
- C2U39_02525: Lateral flagellin [K02406]
- C2U39_02530: LafB [K02407]
- fliS (C2U39_02535): flagellar export chaperone FliS [K02422]
- C2U39_02545: flagellar hook-length control protein FliK [K02414]
- C2U39_02550: LafF [K02415]
- C2U39_02555: RNA polymerase sigma factor FliA [K02405]
- motA (C2U39_02560): flagellar motor stator protein MotA [K02556]
- C2U39_02565: LafU [K02557]
- C2U39_03795: RNA polymerase sigma factor RpoD [K03086]
- C2U39_05270: flagellar motor protein PomA [K02556]
- motB (C2U39_05275): flagellar motor protein MotB [K02557]
- C2U39_06490: flagellar hook-basal body complex protein FliE [K02408]
- C2U39_06495: flagellar basal body M-ring protein FliF [K02409]
- C2U39_06500: flagellar motor switch protein FliG [K02410]
- C2U39_06505: flagellar assembly protein FliH [K02411]
- fliI (C2U39_06510): flagellum-specific ATP synthase FliI [K02412; EC 7.4.2.8]
- fliJ (C2U39_06515): flagellar export protein FliJ [K02413]
- C2U39_06520: flagellar hook-length control protein FliK [K02414]
- fliL (C2U39_06525): flagellar basal body-associated protein FliL [K02415]
- C2U39_06530: flagellar motor switch protein FliM [K02416]
- fliN (C2U39_06535): flagellar motor switch protein FliN [K02417]
- fliO (C2U39_06540): flagellar biosynthetic protein FliO [K02418]
- fliP (C2U39_06545): flagellar biosynthetic protein FliP [K02419]
- fliQ (C2U39_06550): flagellar biosynthetic protein FliQ [K02420]
- C2U39_06555: flagellar type III secretion system protein FliR [K02421]
- flhB (C2U39_06560): flagellar biosynthesis protein FlhB [K02401]
- flhA (C2U39_06565): flagellar biosynthesis protein FlhA [K02400]
- C2U39_06580: RNA polymerase sigma factor FliA [K02405]
- motC (C2U39_06605): flagellar motor protein [K02556]
- C2U39_06610: cell envelope biogenesis protein OmpA [K02557]
- C2U39_08045: flagellin [K02406]
- C2U39_08050: flagellin [K02406]
- C2U39_08060: flagellar hook protein FliD [K02407]
- fliS (C2U39_08065): flagellar export chaperone FliS [K02422]
- C2U39_12525: chemotaxis protein MotA [K02556]
- C2U39_12530: flagellar motor protein MotB [K02557]
- C2U39_12885: OmpA family protein [K21218]
- C2U39_14165: sigma-54-dependent Fis family transcriptional regulator [K10943]
- C2U39_14175: sigma-54-dependent Fis family transcriptional regulator [K10941]
- flgL (C2U39_14205): flagellar hook-associated protein 3 [K02397]
- flgK (C2U39_14210): flagellar hook-associated protein FlgK [K02396]
- C2U39_14215: flagellar assembly peptidoglycan hydrolase FlgJ [K02395]
- C2U39_14220: flagellar basal body P-ring protein FlgI [K02394]
- C2U39_14225: flagellar basal body L-ring protein FlgH [K02393]
- flgG (C2U39_14230): flagellar basal-body rod protein FlgG [K02392]
- flgF (C2U39_14235): flagellar basal-body rod protein FlgF [K02391]
- C2U39_14240: flagellar hook protein FlgE [K02390]
- C2U39_14245: flagellar biosynthesis protein FlgD [K02389]
- C2U39_14250: flagellar basal body rod protein FlgC [K02388]
- C2U39_14255: flagellar basal body rod protein FlgB [K02387]
- C2U39_14270: flagella basal body P-ring formation protein FlgA [K02386]
- flgM (C2U39_14275): flagellar biosynthesis anti-sigma factor FlgM [K02398]
- C2U39_14280: flagellar protein FlgN [K02399]
- C2U39_17095: hypothetical protein [K09860]
- C2U39_17100: hypothetical protein [K24344]
- C2U39_19280: sel1 repeat family protein [K21217]
- C2U39_21240: flagellar basal body-associated protein FliL [K02415]
- C2U39_23015: regulator [K02402]

Name of this pathway: Flagellar assembly - Aeromonas sp. ASNIH3
KEGG pathway aea02040
Class: Cellular Processes > Cell motility

[Related pathways]
- Bacterial chemotaxis; Bacterial secretion system
